Pathway: Glycerophospholipid metabolism - Bacillus sp. NSP9.1
KEGG pathway banp00564
Organism: Bacillus sp. NSP9.1 (Prokaryotes > Bacteria > Bacilli > Bacillus)
Projected from a reference pathway through KEGG orthologs, so not all of it need apply to this organism.
Only part of this genome's gene assignments is listed here.
Class: Metabolism > Lipid metabolism

Reactions
  sn-Glycerol 3-phosphate => CDP-glycerol. CTP + sn-Glycerol 3-phosphate <=> Diphosphate + CDP-glycerol (R00856, EC 2.7.7.39). Catalysed by glycerol-3-phosphate cytidylyltransferase: tagD (M654_003305).
  CDP-diacylglycerol => Phosphatidylglycerophosphate. CDP-diacylglycerol + sn-Glycerol 3-phosphate <=> CMP + Phosphatidylglycerophosphate (R01801, EC 2.7.8.5). Catalysed by CDP-diacylglycerol---glycerol-3-phosphate 3-phosphatidyltransferase: pgsA (M654_011410).
